One subsystem of Generic genome-scale metabolic model of Homo sapiens (QuantitativeBiology/ai-hackathon-humangem), a genome-scale metabolic model of Homo sapiens: 13 reactions and 9 genes.

1. medium-chain acyl-CoA dehydrogenase (4(R),8-dimethyl-nonanoyl-CoA), EC 1.3.8.7, 1.3.8.8
   4(R),8-dimethyl-nonanoyl-CoA + FAD => 4(R),8-dimethyl-trans-2-nonenoyl-CoA + FADH2  (mitochondria)
   Genes: ACADL or ACADM
   Evidence: PMID 10407780, 9819701, 9469587, 10407780, 9819701, 9469587

2. enoyl-CoA hydratase (4(R),8-dimethyl-trans-2-nonenoyl-CoA), EC 4.2.1.17
   4(R),8-dimethyl-trans-2-nonenoyl-CoA + H2O => 3(S)-hydroxy-4(R),8-dimethyl-nonanoyl-CoA  (mitochondria)
   Genes: HADHA or ECHS1
   Evidence: PMID 10407780, 9819701, 9469587, 10407780, 9819701, 9469587

3. 3-hydroxyacyl-CoA dehydrogenase (3(S)-hydroxy-4(R),8-dimethyl-nonanoyl-CoA), EC 1.1.1.35, 1.1.1.211
   3(S)-hydroxy-4(R),8-dimethyl-nonanoyl-CoA + NAD+ => 3-oxo-4(R),8-dimethyl-nonanoyl-CoA + H+ + NADH  (mitochondria)
   Genes: HSD17B10 and HADHA and HADH
   Evidence: PMID 10407780, 9819701, 9469587, 10407780, 9819701, 9469587

4. acetyl-CoA C-acyltransferase (3-oxo-4(R),8-dimethyl-nonanoyl-CoA), EC 2.3.1.16, 1.1.1.211
   3-oxo-4(R),8-dimethyl-nonanoyl-CoA + CoA => 2(R),6-dimethyl-heptanoyl-CoA + acetyl-CoA  (mitochondria)
   Genes: HADHA and HADHB and ACAA2
   Evidence: PMID 10407780, 9819701, 9469587, 10407780, 9819701, 9469587

5. alpha-methylacyl-CoA racemase (2(R),6-dimethyl-heptanoyl-CoA), EC 5.1.99.4
   2(R),6-dimethyl-heptanoyl-CoA => 2(S),6-dimethyl-heptanoyl-CoA  (mitochondria)
   Genes: AMACR
   Evidence: PMID 10407780, 9819701, 9469587, 10407780, 9819701, 9469587

6. medium-chain acyl-CoA dehydrogenase (2(S),6-dimethyl-heptanoyl-CoA), EC 1.3.8.7, 1.3.8.8
   2(S),6-dimethyl-heptanoyl-CoA + FAD => 2,6-dimethyl-trans-2-heptenoyl-CoA + FADH2  (mitochondria)
   Genes: ACADL or ACADM
   Evidence: PMID 10407780, 9819701, 9469587, 9819701, 9469587, 10407780

7. enoyl-CoA hydratase (2,6-dimethyl-trans-2-heptenoyl-CoA), EC 4.2.1.17
   2,6-dimethyl-trans-2-heptenoyl-CoA + H2O => 3(S)-hydroxy-2(S),6-dimethyl-heptanoyl-CoA  (mitochondria)
   Genes: HADHA or ECHS1
   Evidence: PMID 9469587, 10407780, 9819701, 9469587, 10407780, 9819701

8. 3-hydroxyacyl-CoA dehydrogenase (3(S)-hydroxy-2(S),6-dimethyl-heptanoyl-CoA), EC 1.1.1.35, 1.1.1.211
   3(S)-hydroxy-2(S),6-dimethyl-heptanoyl-CoA + NAD+ => 3-oxo-(2S)-methylisocapryloyl-CoA + H+ + NADH  (mitochondria)
   Genes: HSD17B10 and HADHA and HADH
   Evidence: PMID 10407780, 9819701, 9469587, 10407780, 9819701, 9469587

9. acetyl-CoA C-acyltransferase (3-oxo-(2S)-methylisocapryloyl-CoA), EC 2.3.1.16, 1.1.1.211
   3-oxo-(2S)-methylisocapryloyl-CoA + CoA => 4-methyl-pentanoyl-CoA + propanoyl-CoA  (mitochondria)
   Genes: HADHA and HADHB and ACAA2
   Evidence: PMID 10407780, 9819701, 9469587, 10407780, 9819701, 9469587

10. medium-chain acyl-CoA dehydrogenase (4-methyl-pentanoyl-CoA), EC 1.3.8.7, 1.3.8.8
   4-methyl-pentanoyl-CoA + FAD => 4-methyl-trans-2-pentenoyl-CoA + FADH2  (mitochondria)
   Genes: ACADL or ACADM
   Evidence: PMID 9469587, 9819701, 9819701, 10407780, 10407780, 9469587

11. enoyl-CoA hydratase, short chain (4-methyl-trans-2-pentenoyl-CoA), EC 4.2.1.17
   4-methyl-trans-2-pentenoyl-CoA + H2O => 3(S)-hydroxy-4-methyl-pentanoyl-CoA  (mitochondria)
   Genes: ECHS1
   Evidence: PMID 10407780, 9819701, 9469587, 10407780, 9819701, 9469587

12. 3-hydroxyacyl-CoA dehydrogenase (3(S)-hydroxy-4-methyl-pentanoyl-CoA), EC 1.1.1.35, 1.1.1.211
   3(S)-hydroxy-4-methyl-pentanoyl-CoA + NAD+ => 3-oxo-4-methyl-pentanoyl-CoA + H+ + NADH  (mitochondria)
   Genes: HSD17B10 and HADHA and HADH
   Evidence: PMID 10407780, 9819701, 9469587, 10407780, 9819701, 9469587

13. acetyl-CoA C-acyltransferase (3-oxo-4-methyl-pentanoyl-CoA), EC 2.3.1.16, 1.1.1.211
   3-oxo-4-methyl-pentanoyl-CoA + CoA => acetyl-CoA + isobutyryl-CoA  (mitochondria)
   Genes: HADHA and HADHB and ACAA2
   Evidence: PMID 10407780, 9819701, 9469587, 10407780, 9819701, 9469587

Genes: ACADL, ACADM, HADHA, ECHS1, HSD17B10, HADH, HADHB, ACAA2, AMACR

Subsystem: Beta oxidation of branched-chain fatty acids (mitochondrial)